all_models_refined (auz107/DS_Lab): Formation of saturated cytosolic fatty acids (Odd numbers)
Organism: Aspergillus niger
41 reactions.

- Acyl-carrier protein + Propionyl-CoA <-> Coenzyme A + Propionyl-[acp]. [ACP]acetyltransferase, no gene assigned.
- Malonyl-[acp] + Propionyl-[acp] -> Acyl-carrier protein + 3-oxopentanoyl-[acp] + CO2. 3-oxoacyl-[acyl-carrier-protein] synthase, no gene assigned.
- 3-oxopentanoyl-[acp] + NADPH <-> 3-hydroxypentanoyl-[acp] + NADP(+). 3-oxoacyl-[acyl-carrier-protein] reductase, no gene assigned.
- 3-hydroxypentanoyl-[acp] <-> Pent-2-enoyl-[acp] + H2O. Fatty-acid synthase, no gene assigned.
- Pent-2-enoyl-[acp] + NADPH <-> Pentanoyl-[acp] + NADP(+). Enoyl-ACP reductase, no gene assigned.
- Pentanoyl-[acp] + Malonyl-[acp] -> Acyl-carrier protein + 3-oxoheptanoyl-[acp] + CO2. 3-oxoacyl-[acyl-carrier-protein] synthase, no gene assigned.
- 3-oxoheptanoyl-[acp] + NADPH <-> 3-hydroxyheptanoyl-[acp] + NADP(+). 3-oxoacyl-[acyl-carrier-protein] reductase, no gene assigned.
- 3-hydroxyheptanoyl-[acp] <-> Hept-2-enoyl-[acp] + H2O. Fatty-acid synthase, no gene assigned.
- Hept-2-enoyl-[acp] + NADPH <-> Heptanoyl-[acp] + NADP(+). Enoyl-ACP reductase, no gene assigned.
- Heptanoyl-[acp] + Malonyl-[acp] -> Acyl-carrier protein + 3-oxononanoyl-[acp] + CO2. 3-oxoacyl-[acyl-carrier-protein] synthase, no gene assigned.
- 3-oxononanoyl-[acp] + NADPH <-> 3-hydroxynonanoyl-[acp] + NADP(+). 3-oxoacyl-[acyl-carrier-protein] reductase, no gene assigned.
- 3-hydroxynonanoyl-[acp] <-> Non-2-enoyl-[acp] + H2O. Fatty-acid synthase, no gene assigned.
- Non-2-enoyl-[acp] + NADPH <-> Nonanoyl-[acp] + NADP(+). Enoyl-ACP reductase, no gene assigned.
- Nonanoyl-[acp] + Malonyl-[acp] -> Acyl-carrier protein + 3-oxoundecanoyl-[acp] + CO2. 3-oxoacyl-[acyl-carrier-protein] synthase, no gene assigned.
- 3-oxoundecanoyl-[acp] + NADPH <-> 3-hydroxyundecanoyl-[acp] + NADP(+). 3-oxoacyl-[acyl-carrier-protein] reductase, no gene assigned.
- 3-hydroxyundecanoyl-[acp] <-> Undec-2-enoyl-[acp] + H2O. Fatty-acid synthase, no gene assigned.
- Undec-2-enoyl-[acp] + NADPH <-> Undecanoyl-[acp] + NADP(+). Enoyl-ACP reductase, no gene assigned.
- Undecanoyl-[acp] + Malonyl-[acp] -> Acyl-carrier protein + 3-oxotridecanoyl-[acp] + CO2. 3-oxoacyl-[acyl-carrier-protein] synthase, no gene assigned.
- 3-oxotridecanoyl-[acp] + NADPH <-> 3-hydroxytridecanoyl-[acp] + NADP(+). 3-oxoacyl-[acyl-carrier-protein] reductase, no gene assigned.
- 3-hydroxytridecanoyl-[acp] <-> Tridec-2-enoyl-[acp] + H2O. Fatty-acid synthase, no gene assigned.
- Tridec-2-enoyl-[acp] + NADPH <-> Tridecanoyl-[acp] + NADP(+). Enoyl-ACP reductase, no gene assigned.
- Tridecanoyl-[acp] + Malonyl-[acp] -> Acyl-carrier protein + 3-oxopentadecanoyl-[acp] + CO2. 3-oxoacyl-[acyl-carrier-protein] synthase, no gene assigned.
- 3-oxopentadecanoyl-[acp] + NADPH <-> 3-hydroxypentadecanoyl-[acp] + NADP(+). 3-oxoacyl-[acyl-carrier-protein] reductase, no gene assigned.
- 3-hydroxypentadecanoyl-[acp] <-> Pentadec-2-enoyl-[acp] + H2O. Fatty-acid synthase, no gene assigned.
- Pentadec-2-enoyl-[acp] + NADPH <-> Pentadecanoyl-[acp] + NADP(+). Enoyl-ACP reductase, no gene assigned.
- Pentadecanoyl-[acp] + Malonyl-[acp] -> Acyl-carrier protein + 3-oxoheptadecanoyl-[acp] + CO2. 3-oxoacyl-[acyl-carrier-protein] synthase, no gene assigned.
- 3-oxoheptadecanoyl-[acp] + NADPH <-> 3-hydroxyheptadecanoyl-[acp] + NADP(+). 3-oxoacyl-[acyl-carrier-protein] reductase, no gene assigned.
- 3-hydroxyheptadecanoyl-[acp] <-> Heptadec-2-enoyl-[acp] + H2O. Fatty-acid synthase, no gene assigned.
- Heptadec-2-enoyl-[acp] + NADPH <-> Heptadecanoyl-[acp] + NADP(+). Enoyl-ACP reductase, no gene assigned.
- Heptadecanoyl-[acp] + Malonyl-[acp] -> Acyl-carrier protein + 3-oxononadecanoyl-[acp] + CO2. 3-oxoacyl-[acyl-carrier-protein] synthase, no gene assigned.
- 3-oxononadecanoyl-[acp] + NADPH <-> 3-hydroxynonadecanoyl-[acp] + NADP(+). 3-oxoacyl-[acyl-carrier-protein] reductase, no gene assigned.
- 3-hydroxynonadecanoyl-[acp] <-> Nonadec-2-enoyl-[acp] + H2O. Fatty-acid synthase, no gene assigned.
- Nonadec-2-enoyl-[acp] + NADPH <-> Nonadecanoyl-[acp] + NADP(+). Enoyl-ACP reductase, no gene assigned.
- Heptadecanoyl-[acp] + Malonyl-[acp] + 2 NADPH -> Acyl-carrier protein + Nonadecanoyl-[acp] + CO2 + H2O + 2 NADP(+). Fatty-acid synthase, no gene assigned.
- Pentadecanoyl-[acp] + Malonyl-[acp] + 2 NADPH -> Acyl-carrier protein + Heptadecanoyl-[acp] + CO2 + H2O + 2 NADP(+). Fatty-acid synthase, no gene assigned.
- Tridecanoyl-[acp] + Malonyl-[acp] + 2 NADPH -> Acyl-carrier protein + Pentadecanoyl-[acp] + CO2 + H2O + 2 NADP(+). Fatty-acid synthase, no gene assigned.
- Undecanoyl-[acp] + Malonyl-[acp] + 2 NADPH -> Acyl-carrier protein + Tridecanoyl-[acp] + CO2 + H2O + 2 NADP(+). Fatty-acid synthase, no gene assigned.
- Nonanoyl-[acp] + Malonyl-[acp] + 2 NADPH -> Acyl-carrier protein + Undecanoyl-[acp] + CO2 + H2O + 2 NADP(+). Fatty-acid synthase, no gene assigned.
- Heptanoyl-[acp] + Malonyl-[acp] + 2 NADPH -> Acyl-carrier protein + Nonanoyl-[acp] + CO2 + H2O + 2 NADP(+). Fatty-acid synthase, no gene assigned.
- Pentanoyl-[acp] + Malonyl-[acp] + 2 NADPH -> Acyl-carrier protein + Heptanoyl-[acp] + CO2 + H2O + 2 NADP(+). Fatty-acid synthase, no gene assigned.
- Malonyl-[acp] + 2 NADPH + Propionyl-[acp] -> Acyl-carrier protein + Pentanoyl-[acp] + CO2 + H2O + 2 NADP(+). Fatty-acid synthase, no gene assigned.